Transport, Outer Membrane Porin in an organism that the file does not name
Subsystem of Halo_GEM_v1.1 (Halo-GEM), a genome-scale metabolic model of an organism that the file does not name. It holds 8 reactions and 2 genes.

reaction | equation | compartment | EC | gene rule | PMID
H2O transport via diffusion (extracellular to periplasm) | H2O [extracellular space] <=> H2O [periplasm] | several | - | TD01GL003077 | -
Chitobiose transport via diffusion (extracellular to periplasm) | N,N'-diacetylchitobiose [extracellular space] <=> N,N'-diacetylchitobiose [periplasm] | several | - | TD01GL001073 | -
Proton transport via diffusion (extracellular to periplasm) | H+ [extracellular space] <=> H+ [periplasm] | several | - | - | -
Oxygen transport via diffusion (extracellular to periplasm) | O2 [extracellular space] <=> O2 [periplasm] | several | - | - | -
CO2 transport via diffusion (extracellular to periplasm) | CO2 [extracellular space] <=> CO2 [periplasm] | several | - | - | -
glucose transport via diffusion (extracellular to periplasm) | D-Glucose [extracellular space] <=> D-Glucose [periplasm] | several | - | - | -
Phosphate transport via diffusion (extracellular to periplasm) | Phosphate [extracellular space] <=> Phosphate [periplasm] | several | - | - | -
Ammonia transport via diffusion (extracellular to periplasm) | Ammonium [extracellular space] <=> Ammonium [periplasm] | several | - | - | -